KBase model GCF_000092225.1: Riboflavin metabolism
Organism: Tsukamurella paurometabola DSM 20162
9 reactions and 5 genes.
The model file names no subsystems; reactions are grouped by the subsystem or pathway that their identifiers have in BiGG, VMH, KEGG or MetaCyc, so a group may be only a fragment of its pathway.

1. D-ribulose 5-phosphate formate-lyase (L-3,4-dihydroxybutan-2-one 4-phosphate-forming), EC 4.1.99.12
   D-Ribulose5-phosphate -> Formate + H+ + 3-4-dihydroxy-2-butanone4-phosphate  (cytosol)
   Genes: TPAU_RS12810

2. 5-amino-6-(D-ribitylamino)uracil butanedionetransferase, EC 2.5.1.78
   4--1-D-Ribitylamino-5-aminouracil + 3-4-dihydroxy-2-butanone4-phosphate <-> 2 H2O + Phosphate + H+ + 6-7-Dimethyl-8--1-D-ribityllumazine  (cytosol)
   Genes: TPAU_RS12805

3. 6,7-Dimethyl-8-(1-D-ribityl)lumazine:6,7-dimethyl-8-(1-D-ribityl)lumazine 2,3-butanediyltransferase, EC 2.5.1.9
   H+ + 2 6-7-Dimethyl-8--1-D-ribityllumazine -> Riboflavin + 4--1-D-Ribitylamino-5-aminouracil  (cytosol)
   Genes: TPAU_RS12815

4. ATP:riboflavin 5'-phosphotransferase, EC 2.7.1.26
   ATP + Riboflavin <-> ADP + FMN + H+  (cytosol)
   Genes: TPAU_RS08685

5. ATP:FMN adenylyltransferase, EC 2.7.7.2
   ATP + FMN -> PPi + FAD  (cytosol)
   Genes: TPAU_RS08685

6. GTP 7,8-8,9-dihydrolase (diphosphate-forming), EC 3.5.4.25
   3 H2O + GTP -> PPi + Formate + 3 H+ + 2,5-Diamino-6-(5'-phosphoribosylamino)-4-pyrimidineone  (cytosol)
   Genes: TPAU_RS12810

7. 2,5-Diamino-6-hydroxy-4-(5-phosphoribosylamino)-pyrimidine 2-aminohydrolase, EC 3.5.4.26
   H2O + H+ + 2,5-Diamino-6-(5'-phosphoribosylamino)-4-pyrimidineone -> NH3 + 5-Amino-6--5-phosphoribosylaminouracil  (cytosol)
   Genes: TPAU_RS12820

8. 5-amino-6-(5-phosphoribitylamino)uracil:NADP+ 1'-oxidoreductase, EC 1.1.1.193
   NADP + 5-Amino-6--5-phosphoribitylaminouracil <-> NADPH + H+ + 5-Amino-6--5-phosphoribosylaminouracil  (cytosol)
   Genes: TPAU_RS12820

9. pyrimidine phosphatase, EC 3.1.3.-, 3.1.3.104
   H2O + 5-Amino-6--5-phosphoribitylaminouracil -> Phosphate + 4--1-D-Ribitylamino-5-aminouracil  (cytosol)